# Sulfur cycle - Kineobactrum salinum
KEGG pathway kim01320
Organism: Kineobactrum salinum (Prokaryotes > Bacteria > other Gammaproteobacteria > Kineobactrum)
The steps and any description are KEGG's general ones. This genome's genes are matched to them by orthology.
Class: Pathway map

[Reactions]
* Sulfate => Adenylyl sulfate. ATP + Sulfate <=> Diphosphate + Adenylyl sulfate (R00529, EC 2.7.7.4). Catalysed by sulfate adenylyltransferase: sat (G3T16_15915).
* Sulfite => Hydrogen sulfide. Hydrogen sulfide + 3 NADP+ + 3 H2O <=> Sulfite + 3 NADPH + 3 H+ (R00858, EC 1.8.1.2). Catalysed by sulfite reductase (NADPH) hemoprotein beta-component: G3T16_20605.
* Thiosulfate => Sulfate. Thiosulfate + 5 H2O + 8 Ferricytochrome c <=> 2 Sulfate + 8 Ferrocytochrome c + 10 H+ (R10151). Catalysed by sulfane dehydrogenase subunit SoxC: soxC (G3T16_11185); S-disulfanyl-L-cysteine oxidoreductase SoxD: G3T16_11190.
* Hydrogen sulfide => L-Cysteine. O-Acetyl-L-serine + Hydrogen sulfide <=> L-Cysteine + Acetate (R00897, EC 2.5.1.47). Catalysed by cysteine synthase: cysK (G3T16_01435), G3T16_04025, G3T16_09935, cysK (G3T16_14405).

[Modules complete in this genome]
* Cysteine biosynthesis, serine => cysteine (M00021)
